ELEG2014-04.16 (ImNotaGit/MTA): Nucleotide interconversion, purine metabolism
Organism: an organism or community that the file does not name
3 reactions and 5 genes.

1. 3′,5′-cyclic-GMP phosphodiesterase (R_PDE4_c), EC 3.1.4.35
   H2O + cyclic-GMP → H+ + GMP  (cytosol)
   Genes: (pde-5) or (pdl-1) or (pde-1) or (pde-4) or (pde-6)
   Note: Synonyms: guanosine cyclic 3prime,5prime-phosphate phosphodiesterase, cyclic GMP phosphodiesterase, cyclic 3prime,5prime-GMP phosphodiesterase, cyclic guanosine 3prime,5prime-monophosphate phosphodiesterase, cGMP phosphodiesterase, cGMP-PDE, cyclic guanosine 3prime,5prime-phosphate phosphodiesterase
proteins: C32E12.2, C27H5.1, T04D3.3, R153.1, Y95B8A.10
citations:

2. 3′,5′-cyclic-GMP phosphodiesterase (R_PDE4_m), EC 3.1.4.35
   H2O + cyclic-GMP → H+ + GMP  (mitochondrion)
   Genes: pdl-1
   Note: Synonyms: guanosine cyclic 3prime,5prime-phosphate phosphodiesterase, cyclic GMP phosphodiesterase, cyclic 3prime,5prime-GMP phosphodiesterase, cyclic guanosine 3prime,5prime-monophosphate phosphodiesterase, cGMP phosphodiesterase, cGMP-PDE, cyclic guanosine 3prime,5prime-phosphate phosphodiesterase
proteins: C27H5.1
citations:

3. 3′,5′-cyclic-GMP phosphodiesterase (R_PDE4_n), EC 3.1.4.35
   H2O + cyclic-GMP → H+ + GMP  (nucleus)
   Genes: (pde-5) or (pdl-1) or (pde-1) or (pde-4) or (pde-6)
   Note: Synonyms: guanosine cyclic 3prime,5prime-phosphate phosphodiesterase, cyclic GMP phosphodiesterase, cyclic 3prime,5prime-GMP phosphodiesterase, cyclic guanosine 3prime,5prime-monophosphate phosphodiesterase, cGMP phosphodiesterase, cGMP-PDE, cyclic guanosine 3prime,5prime-phosphate phosphodiesterase
proteins: C32E12.2, C27H5.1, T04D3.3, R153.1, Y95B8A.10
citations: